Pertussis - Burkholderia pseudomallei 668
KEGG pathway bpd05133
Organism: Burkholderia pseudomallei 668 (Prokaryotes > Bacteria > Betaproteobacteria > Burkholderia)
The steps and any description are KEGG's general ones. This genome's genes are matched to them by orthology.
Class: Human Diseases > Infectious disease: bacterial

Interactions and regulation (reference wiring, genes placed by orthology)
Magnesium sulfate is linked to BURPS668_A0191 [evgS] (relation type not given).
Nicotinate is linked to BURPS668_A0191 [evgS] (relation type not given).
BURPS668_1896 [fimA] group (BURPS668_1896 [fimA], BURPS668_1899 [fimA], BURPS668_2030 [fimA], BURPS668_2033 [fimA], BURPS668_A0150 [fimA], BURPS668_A0153 [fimA]) is linked to Heparin (relation type not given).
BURPS668_1122 [fhaB]/BURPS668_A2480 [fhaB] is linked to Glycolipid (relation type not given).

Genes
BURPS668_1896: type-1 fimbrial protein, A subunit [K07345]
BURPS668_1899: conserved hypothetical protein [K07345]
BURPS668_2030: type-1 fimbrial protein, A subunit [K07345]
BURPS668_2033: fimbrial protein [K07345]
BURPS668_A0150: fimbrial protein [K07345]
BURPS668_A0153: major fimbrial subunit protein [K07345]
BURPS668_1062: P pilus assembly protein, porin PapC [K07347]
BURPS668_1614: fimbrial usher protein [K07347]
BURPS668_1897: fimbrial usher protein [K07347]
BURPS668_2031: hypothetical outer membrane usher protein YcbS [K07347]
BURPS668_A0152: fimbrial usher protein [K07347]
BURPS668_A0191: sensor protein EvgS [K07679; EC 2.7.13.3]
BURPS668_3620: type I secretion outer membrane protein, TolC family [K12340]
BURPS668_A1822: putative outer membrane protein TolC [K12340]
BURPS668_1122: cell surface protein [K15125]
BURPS668_A2480: hemagglutinin, homlog [K15125]
